PlantCoreMetabolism v1.3.0 (Toepfer-Lab/Metabolic_Plasticity_C4), a genome-scale metabolic model of an organism or community that the file does not name: subsystems with one or two reactions (part 1 of 2)

cholinebiosynthesisI, phosphatidylcholinebiosynthesisII, phosphatidylcholinebiosynthesisIV
1. RXN-5642:NIL, EC 2.1.1.103
   S-ADENOSYLMETHIONINE + CPD-406 => ADENOSYL-HOMO-CYS + CPD-5441  (cytoplasm)

phosphatidylcholinebiosynthesisIV
1. RXN-5642:NIL, EC 2.1.1.103
   S-ADENOSYLMETHIONINE + CPD-406 => ADENOSYL-HOMO-CYS + CPD-5441  (cytoplasm)

aerobicrespiration--electrondonorIII, aerobicrespiration--electrondonorII, NADHtocytochromeless_thanigreater_thanboless_than/igreater_thanoxidaseelectrontransfer, NADHtocytochromeless_thanigreater_thanbdless_than/igreater_thanoxidaseelectrontransfer, NAD/NADHphosphorylationanddephosphorylation
1. NADH-DEHYDROG-A-RXN:NADH dehydrogenase (ubiquinone), EC 1.6.5.3
   5 H+ [mitochondrion] + UBIQUINONE [mitochondrion innermembrane interacting with cristal space] + NADH [mitochondrion] => 4 H+ [mitochondrial intermembrane space] + UBIQUINOL [mitochondrion innermembrane interacting with cristal space] + NAD [mitochondrion]
2. NADH-DEHYDROG-A-RXN:NADH dehydrogenase (ubiquinone), EC 1.6.5.3
   5 H+ [mitochondrion] + UBIQUINONE [mitochondrion innermembrane interacting with inter membrane space] + NADH [mitochondrion] => 4 H+ [cytoplasm] + UBIQUINOL [mitochondrion innermembrane interacting with inter membrane space] + NAD [mitochondrion]

NADHtocytochromeless thanigreater thanbdless than/igreater thanoxidaseelectrontransfer
1. NADH-DEHYDROG-A-RXN:NADH dehydrogenase (ubiquinone), EC 1.6.5.3
   5 H+ [mitochondrion] + UBIQUINONE [mitochondrion innermembrane interacting with cristal space] + NADH [mitochondrion] => 4 H+ [mitochondrial intermembrane space] + UBIQUINOL [mitochondrion innermembrane interacting with cristal space] + NAD [mitochondrion]
2. NADH-DEHYDROG-A-RXN:NADH dehydrogenase (ubiquinone), EC 1.6.5.3
   5 H+ [mitochondrion] + UBIQUINONE [mitochondrion innermembrane interacting with inter membrane space] + NADH [mitochondrion] => 4 H+ [cytoplasm] + UBIQUINOL [mitochondrion innermembrane interacting with inter membrane space] + NAD [mitochondrion]

NADHtocytochromeless thanigreater thanboless than/igreater thanoxidaseelectrontransfer
1. NADH-DEHYDROG-A-RXN:NADH dehydrogenase (ubiquinone), EC 1.6.5.3
   5 H+ [mitochondrion] + UBIQUINONE [mitochondrion innermembrane interacting with cristal space] + NADH [mitochondrion] => 4 H+ [mitochondrial intermembrane space] + UBIQUINOL [mitochondrion innermembrane interacting with cristal space] + NAD [mitochondrion]
2. NADH-DEHYDROG-A-RXN:NADH dehydrogenase (ubiquinone), EC 1.6.5.3
   5 H+ [mitochondrion] + UBIQUINONE [mitochondrion innermembrane interacting with inter membrane space] + NADH [mitochondrion] => 4 H+ [cytoplasm] + UBIQUINOL [mitochondrion innermembrane interacting with inter membrane space] + NAD [mitochondrion]

polyhydroxybutyratebiosynthesis, mevalonatepathway
1. ACETYL-COA-ACETYLTRANSFER-RXN:Acetyl-CoA C-acetyltransferase, EC 2.3.1.9
   ACETOACETYL-COA + CO-A => 2 ACETYL-COA  (peroxisome)

mevalonatepathway
1. ACETYL-COA-ACETYLTRANSFER-RXN:Acetyl-CoA C-acetyltransferase, EC 2.3.1.9
   ACETOACETYL-COA + CO-A => 2 ACETYL-COA  (peroxisome)

polyhydroxybutyratebiosynthesis
1. ACETYL-COA-ACETYLTRANSFER-RXN:Acetyl-CoA C-acetyltransferase, EC 2.3.1.9
   ACETOACETYL-COA + CO-A => 2 ACETYL-COA  (peroxisome)

glycinebiosynthesisIII
1. ALANINE--GLYOXYLATE-AMINOTRANSFERASE-RXN:Alanine--glyoxylate aminotransferase, EC 2.6.1.44
   L-ALPHA-ALANINE + Glyoxalate => Pyruvate + Glycine  (peroxisome)

Rubiscoshunt, Calvin-Benson-Basshamcycle
1. PHOSPHORIBULOKINASE-RXN:Phosphoribulokinase, EC 2.7.1.19
   RIBULOSE-5P + ATP => D-RIBULOSE-15-P2 + 0.9 H+ + ADP  (plastid)
2. RIBULOSE-BISPHOSPHATE-CARBOXYLASE-RXN:Ribulose-bisphosphate carboxylase, EC 4.1.1.39
   CARBON-DIOXIDE + D-RIBULOSE-15-P2 + H2O => 2 H+ + 2 3-Phosphoglycerate  (plastid)

superpathwayofglyoxylatecycle, TCAcyclevariationIII(eukaryotic), TCAcyclevariationIV
1. FUMHYDR-RXN:Fumarate hydratase, EC 4.2.1.2
   Fumarate + H2O <=> L-Malate  (mitochondrion)
2. FUMHYDR-RXN:Fumarate hydratase, EC 4.2.1.2
   H2O + Fumarate <=> L-Malate  (cytoplasm)

methylerythritolphosphatepathway
1. RXN0-884:NIL, EC 1.17.1.2
   2 Reduced_ferredoxins + 2 H+ + HYDROXY-METHYL-BUTENYL-DIP => H2O + 2 Oxidized_ferredoxins + CPD-4211  (plastid)
2. ISPH2-RXN:NIL, EC 1.17.1.2
   2 Reduced_ferredoxins + 2 H+ + HYDROXY-METHYL-BUTENYL-DIP => H2O + 2 Oxidized_ferredoxins + DELTA3-ISOPENTENYL-PP  (plastid)

starchbiosynthesis, glycogenbiosynthesisI(fromADP-D-Glucose)
1. GLUC1PADENYLTRANS-RXN:Glucose-1-phosphate adenylyltransferase, EC 2.7.7.27
   0.45 H+ + GLC-1-P + ATP => ADP-D-GLUCOSE + PPi  (plastid)
2. GLYCOGENSYN-RXN:Starch (bacterial glycogen) synthase, EC 2.4.1.21
   ADP-D-GLUCOSE => STARCH + 0.8 H+ + ADP  (plastid)

glycogenbiosynthesisI(fromADP-D-Glucose)
1. GLUC1PADENYLTRANS-RXN:Glucose-1-phosphate adenylyltransferase, EC 2.7.7.27
   0.45 H+ + GLC-1-P + ATP => ADP-D-GLUCOSE + PPi  (plastid)
2. GLYCOGENSYN-RXN:Starch (bacterial glycogen) synthase, EC 2.4.1.21
   ADP-D-GLUCOSE => STARCH + 0.8 H+ + ADP  (plastid)

fructandegradation
1. RXN-1841:NIL, EC 3.2.1.80
   FRUCTAN + H2O => FRU  (vacuole)

glycolateandglyoxylatedegradationII, glyoxylatecycle
1. MALSYN-RXN:NIL, EC 2.3.3.9
   Glyoxalate + H2O + ACETYL-COA => H+ + CO-A + L-Malate  (peroxisome)

glycolateandglyoxylatedegradationII
1. MALSYN-RXN:NIL, EC 2.3.3.9
   Glyoxalate + H2O + ACETYL-COA => H+ + CO-A + L-Malate  (peroxisome)

less thanigreater thanmyoless than/igreater than-inositolbiosynthesis
1. MYO-INOSITOL-1-PHOSPHATE-SYNTHASE-RXN:myo-inositol-1-phosphate synthase, EC 5.5.1.4
   GLC-6-P => 1-L-MYO-INOSITOL-1-P  (cytoplasm)
2. MYO-INOSITOL-1OR-4-MONOPHOSPHATASE-RXN:Myo-inositol-1(or 4)-monophosphatase, EC 3.1.3.25
   0.3 H+ + H2O + 1-L-MYO-INOSITOL-1-P => MYO-INOSITOL + Pi  (cytoplasm)

ureadegradationII
1. UREASE-RXN:Urease, EC 3.5.1.5
   2 H+ + Urea + H2O => 2 NH3 + CARBON-DIOXIDE  (cytoplasm)

tetrapyrrolebiosynthesisI, tRNAchargingpathway
1. GLURS-RXN:Glutamate--tRNA ligase, EC 6.1.1.17
   H+ + L-Glutamate + GLT_tRNAs + ATP => Charged GLT tRNAs + AMP + PPi  (cytoplasm)

tetrapyrrolebiosynthesisI
1. GLURS-RXN:Glutamate--tRNA ligase, EC 6.1.1.17
   H+ + L-Glutamate + GLT_tRNAs + ATP => Charged GLT tRNAs + AMP + PPi  (cytoplasm)

glutamatedegradationIV, 4-aminobutyratedegradationI
1. GABATRANSAM-RXN:4-aminobutyrate aminotransferase, EC 2.6.1.19
   4-AMINO-BUTYRATE + 2-KETOGLUTARATE => SUCC-S-ALD + L-Glutamate  (mitochondrion)
2. SUCCINATE-SEMIALDEHYDE-DEHYDROGENASE-RXN:Succinate-semialdehyde dehydrogenase, EC 1.2.1.24
   H2O + SUCC-S-ALD + NAD => 2 H+ + NADH + Succinate  (mitochondrion)

4-aminobutyratedegradationI
1. GABATRANSAM-RXN:4-aminobutyrate aminotransferase, EC 2.6.1.19
   4-AMINO-BUTYRATE + 2-KETOGLUTARATE => SUCC-S-ALD + L-Glutamate  (mitochondrion)
2. SUCCINATE-SEMIALDEHYDE-DEHYDROGENASE-RXN:Succinate-semialdehyde dehydrogenase, EC 1.2.1.24
   H2O + SUCC-S-ALD + NAD => 2 H+ + NADH + Succinate  (mitochondrion)

CDP-diacylglycerolbiosynthesisII
1. 1-ACYLGLYCEROL-3-P-ACYLTRANSFER-RXN:1-acylglycerol-3-phosphate O-acyltransferase, EC 2.3.1.51
   ACYL-SN-GLYCEROL-3P + Fatty-acid-ACP => L-PHOSPHATIDATE + ACP  (plastid)
2. GLYC3PDEHYDROGBIOSYN-RXN:Glycerol-3-phosphate dehydrogenase (NAD(P)+), EC 1.1.1.94
   H+ + NADH + DIHYDROXY-ACETONE-PHOSPHATE => NAD + GLYCEROL-3P  (cytoplasm)

isoleucinebiosynthesisI(fromthreonine), hypoglycinbiosynthesis
1. THREDEHYD-RXN:Threonine dehydratase, EC 4.3.1.19
   L-Threonine => 2-OXOBUTANOATE + NH3  (plastid)

hypoglycinbiosynthesis
1. THREDEHYD-RXN:Threonine dehydratase, EC 4.3.1.19
   L-Threonine => 2-OXOBUTANOATE + NH3  (plastid)

GDP-mannosebiosynthesisI, colanicacidbuildingblocksbiosynthesis, D-mannosedegradation, ascorbatebiosynthesisI(L-galactosepathway), mannitoldegradationII, GDP-mannosemetabolism, GDP-mannosebiosynthesisII
1. MANNPISOM-RXN:Mannose-6-phosphate isomerase, EC 5.3.1.8
   FRUCTOSE-6P <=> MANNOSE-6P  (cytoplasm)

GDP-mannosemetabolism
1. MANNPISOM-RXN:Mannose-6-phosphate isomerase, EC 5.3.1.8
   FRUCTOSE-6P <=> MANNOSE-6P  (cytoplasm)
2. 2.7.7.13-RXN:Mannose-1-phosphate guanylyltransferase
   H+ + MANNOSE-1P + GTP => GDP-MANNOSE + PPi  (cytoplasm)

mannitoldegradationII
1. MANNPISOM-RXN:Mannose-6-phosphate isomerase, EC 5.3.1.8
   FRUCTOSE-6P <=> MANNOSE-6P  (cytoplasm)

D-mannosedegradation
1. MANNPISOM-RXN:Mannose-6-phosphate isomerase, EC 5.3.1.8
   FRUCTOSE-6P <=> MANNOSE-6P  (cytoplasm)

ascorbatebiosynthesisI(L-galactosepathway)
1. MANNPISOM-RXN:Mannose-6-phosphate isomerase, EC 5.3.1.8
   FRUCTOSE-6P <=> MANNOSE-6P  (cytoplasm)
2. 2.7.7.13-RXN:Mannose-1-phosphate guanylyltransferase
   H+ + MANNOSE-1P + GTP => GDP-MANNOSE + PPi  (cytoplasm)

pyrimidineribonucleotidesinterconversion, salvagepathwaysofpyrimidineribonucleotides
1. CDPKIN-RXN:NIL, EC 2.7.4.6
   ADP + CTP <=> 0.1 H+ + CDP + ATP  (plastid)
2. CDPKIN-RXN:NIL, EC 2.7.4.6
   0.1 H+ + CDP + ATP => CTP + ADP  (mitochondrion)

salvagepathwaysofpyrimidineribonucleotides
1. CDPKIN-RXN:NIL, EC 2.7.4.6
   ADP + CTP <=> 0.1 H+ + CDP + ATP  (plastid)
2. CDPKIN-RXN:NIL, EC 2.7.4.6
   0.1 H+ + CDP + ATP => CTP + ADP  (mitochondrion)

vitaminEbiosynthesis, tyrosinedegradationI
1. 4-HYDROXYPHENYLPYRUVATE-DIOXYGENASE-RXN:NIL, EC 1.13.11.27
   OXYGEN-MOLECULE + P-HYDROXY-PHENYLPYRUVATE => 0.39 H+ + CARBON-DIOXIDE + Homogentisate  (cytoplasm)

vitaminEbiosynthesis
1. 4-HYDROXYPHENYLPYRUVATE-DIOXYGENASE-RXN:NIL, EC 1.13.11.27
   OXYGEN-MOLECULE + P-HYDROXY-PHENYLPYRUVATE => 0.39 H+ + CARBON-DIOXIDE + Homogentisate  (cytoplasm)

nitratereductionII(assimilatory), nitratereductionVI(assimilatory)
1. FERREDOXIN--NITRITE-REDUCTASE-RXN:Ferredoxin--nitrite reductase, EC 1.7.7.1
   6 Reduced_ferredoxins + 8 H+ + Nitrite => NH3 + 2 H2O + 6 Oxidized_ferredoxins  (plastid)

lysinebiosynthesisVI, homoserinebiosynthesis
1. ASPARTATEKIN-RXN:Aspartate kinase, EC 2.7.2.4
   0.1 H+ + L-ASPARTATE + ATP => L-BETA-ASPARTYL-P + ADP  (plastid)
2. ASPARTATE-SEMIALDEHYDE-DEHYDROGENASE-RXN:Aspartate-semialdehyde dehydrogenase, EC 1.2.1.11
   L-BETA-ASPARTYL-P + H+ + NADPH => L-ASPARTATE-SEMIALDEHYDE + Pi + NADP  (plastid)

ureacycle, citrullinebiosynthesis, argininedegradationI(arginasepathway), argininedegradationVII(arginase3pathway), argininedegradationVI(arginase2pathway)
1. ARGINASE-RXN:Arginase, EC 3.5.3.1
   L-Arginine + H2O => L-ORNITHINE + Urea  (mitochondrion)

argininedegradationVII(arginase3pathway)
1. ARGINASE-RXN:Arginase, EC 3.5.3.1
   L-Arginine + H2O => L-ORNITHINE + Urea  (mitochondrion)

prolinedegradationII
1. PYRROLINECARBDEHYDROG-RXN:NIL, EC 1.2.1.88
   L-DELTA-PYRROLINE_5-CARBOXYLATE + NADP + 2 H2O => H+ + NADPH + L-Glutamate  (mitochondrion)

uratebiosynthesis, guanosinenucleotidesless_thanigreater_thandenovoless_than/igreater_thanbiosynthesis, purinedegradationI(aerobic), salvagepathwaysofpurinenucleosidesII(plant)
1. IMP-DEHYDROG-RXN:NIL, EC 1.1.1.205
   NAD + H2O + IMP => 0.63 H+ + NADH + XANTHOSINE-5-PHOSPHATE  (cytoplasm)

purinedegradationI(aerobic)
1. AMP-DEAMINASE-RXN:NIL, EC 3.5.4.6
   H2O + AMP => 0.3 H+ + NH3 + IMP  (cytoplasm)
2. IMP-DEHYDROG-RXN:NIL, EC 1.1.1.205
   NAD + H2O + IMP => 0.63 H+ + NADH + XANTHOSINE-5-PHOSPHATE  (cytoplasm)

uratebiosynthesis
1. IMP-DEHYDROG-RXN:NIL, EC 1.1.1.205
   NAD + H2O + IMP => 0.63 H+ + NADH + XANTHOSINE-5-PHOSPHATE  (cytoplasm)

GDP-mannosebiosynthesisI, colanicacidbuildingblocksbiosynthesis, ascorbatebiosynthesisI(L-galactosepathway), GDP-mannosemetabolism, GDP-mannosebiosynthesisII
1. 2.7.7.13-RXN:Mannose-1-phosphate guanylyltransferase
   H+ + MANNOSE-1P + GTP => GDP-MANNOSE + PPi  (cytoplasm)

formylTHFbiosynthesisI, formylTHFbiosynthesisII, folatetransformations, methioninebiosynthesisI
1. HOMOCYSMETB12-RXN:5-methyltetrahydrofolate--homocysteine S-methyltransferase, EC 2.1.1.13
   HOMO-CYS + 5-METHYL-THF => Tetrahydrofolate + L-Methionine  (plastid)
2. HOMOCYSMETB12-RXN:5-methyltetrahydrofolate--homocysteine S-methyltransferase, EC 2.1.1.13
   HOMO-CYS + 5-METHYL-THF => L-Methionine + Tetrahydrofolate  (cytoplasm)

glycolysisI, glycolysisIV(plantcytosol), formaldehydeassimilationIII(dihydroxyacetonecycle), Calvin-Benson-Basshamcycle
1. TRIOSEPISOMERIZATION-RXN:Triosephosphate isomerase, EC 5.3.1.1
   Glyceraldehyde3-phosphate <=> DIHYDROXY-ACETONE-PHOSPHATE  (cytoplasm)
2. TRIOSEPISOMERIZATION-RXN:Triosephosphate isomerase, EC 5.3.1.1
   Glyceraldehyde3-phosphate <=> DIHYDROXY-ACETONE-PHOSPHATE  (plastid)

methioninedegradationI(tohomocysteine), less_thanigreater_thanSless_than/igreater_than-adenosyl-L-methioninecycle
1. ADENOSYLHOMOCYSTEINASE-RXN:Adenosylhomocysteinase, EC 3.3.1.1
   H2O + ADENOSYL-HOMO-CYS => HOMO-CYS + Adenosine  (cytoplasm)

methioninedegradationI(tohomocysteine)
1. ADENOSYLHOMOCYSTEINASE-RXN:Adenosylhomocysteinase, EC 3.3.1.1
   H2O + ADENOSYL-HOMO-CYS => HOMO-CYS + Adenosine  (cytoplasm)
2. S-ADENMETSYN-RXN:Methionine adenosyltransferase, EC 2.5.1.6
   H2O + L-Methionine + ATP => 0.7 H+ + S-ADENOSYLMETHIONINE + PPi + Pi  (cytoplasm)

less thanigreater thanSless than/igreater than-adenosyl-L-methioninecycle
1. ADENOSYLHOMOCYSTEINASE-RXN:Adenosylhomocysteinase, EC 3.3.1.1
   H2O + ADENOSYL-HOMO-CYS => HOMO-CYS + Adenosine  (cytoplasm)
2. S-ADENMETSYN-RXN:Methionine adenosyltransferase, EC 2.5.1.6
   H2O + L-Methionine + ATP => 0.7 H+ + S-ADENOSYLMETHIONINE + PPi + Pi  (cytoplasm)

coniferinmetabolism
1. 2.4.1.111-RXN:Coniferyl-alcohol glucosyltransferase
   UDP_GLUCOSE + CONIFERYL-ALCOHOL => 0.5 H+ + CPD-1777 + UDP  (cytoplasm)
2. CONIFERIN-BETA-GLUCOSIDASE-RXN:Coniferin β-glucosidase, EC 3.2.1.126
   CPD-1777 + H2O => beta-D-Glucose + CONIFERYL-ALCOHOL  (cytoplasm)

pyruvatefermentationtoethanolII, oxidativeethanoldegradationI
1. ALCOHOL-DEHYDROG-RXN:NIL, EC 1.1.1.1
   NAD + Ethanol <=> H+ + NADH + Acetaldehyde  (cytoplasm)

pyruvatefermentationtoethanolII
1. ALCOHOL-DEHYDROG-RXN:NIL, EC 1.1.1.1
   NAD + Ethanol <=> H+ + NADH + Acetaldehyde  (cytoplasm)

methioninedegradationI(tohomocysteine), S-adenosylmethioninebiosynthesis, ethylenebiosynthesisfrommethionine, less_thanigreater_thanSless_than/igreater_than-adenosyl-L-methioninecycle, 2'-deoxymugineicacidphytosiderophorebiosynthesis
1. S-ADENMETSYN-RXN:Methionine adenosyltransferase, EC 2.5.1.6
   H2O + L-Methionine + ATP => 0.7 H+ + S-ADENOSYLMETHIONINE + PPi + Pi  (cytoplasm)

2'-deoxymugineicacidphytosiderophorebiosynthesis
1. S-ADENMETSYN-RXN:Methionine adenosyltransferase, EC 2.5.1.6
   H2O + L-Methionine + ATP => 0.7 H+ + S-ADENOSYLMETHIONINE + PPi + Pi  (cytoplasm)

S-adenosylmethioninebiosynthesis
1. S-ADENMETSYN-RXN:Methionine adenosyltransferase, EC 2.5.1.6
   H2O + L-Methionine + ATP => 0.7 H+ + S-ADENOSYLMETHIONINE + PPi + Pi  (cytoplasm)

ethylenebiosynthesisfrommethionine
1. S-ADENMETSYN-RXN:Methionine adenosyltransferase, EC 2.5.1.6
   H2O + L-Methionine + ATP => 0.7 H+ + S-ADENOSYLMETHIONINE + PPi + Pi  (cytoplasm)

TCAcyclevariationIII(eukaryotic), TCAcyclevariationIV
1. SUCCCOASYN-RXN:Succinate--CoA ligase (ADP-forming), EC 6.2.1.5
   Pi + SUC-COA + ADP => CO-A + 0.1 H+ + Succinate + ATP  (mitochondrion)

glycolysisI, gluconeogenesis, formaldehydeassimilationIII(dihydroxyacetonecycle), Calvin-Benson-Basshamcycle
1. F16BDEPHOS-RXN:Fructose-bisphosphatase, EC 3.1.3.11
   0.3 H+ + FRUCTOSE-16-DIPHOSPHATE + H2O => FRUCTOSE-6P + Pi  (cytoplasm)
2. F16BDEPHOS-RXN:Fructose-bisphosphatase, EC 3.1.3.11
   FRUCTOSE-16-DIPHOSPHATE + H2O => Pi + FRUCTOSE-6P  (plastid)

purinedegradationIII(anaerobic), purinedegradationII(anaerobic), formateoxidationtoCOless_thansubgreater_than2less_than/subgreater_than
1. 1.2.1.2-RXN:NIL
   NAD + Formate => CARBON-DIOXIDE + NADH  (plastid)
2. 1.2.1.2-RXN:NIL
   NAD + Formate => CARBON-DIOXIDE + NADH  (mitochondrion)

formateoxidationtoCOless thansubgreater than2less than/subgreater than
1. 1.2.1.2-RXN:NIL
   NAD + Formate => CARBON-DIOXIDE + NADH  (plastid)
2. 1.2.1.2-RXN:NIL
   NAD + Formate => CARBON-DIOXIDE + NADH  (mitochondrion)

sucrosebiosynthesis, glycogendegradationI, glycogendegradationII, starchbiosynthesis, starchdegradation, GDP-glucosebiosynthesis, sucrosedegradationIII, glucoseandglucose-1-phosphatedegradation
1. PHOSPHOGLUCMUT-RXN:|Phosphoglucomutase|, EC 5.4.2.2
   GLC-1-P <=> GLC-6-P  (plastid)
2. PHOSPHOGLUCMUT-RXN:|Phosphoglucomutase|, EC 5.4.2.2
   GLC-1-P <=> GLC-6-P  (cytoplasm)

glycogendegradationII
1. PHOSPHOGLUCMUT-RXN:|Phosphoglucomutase|, EC 5.4.2.2
   GLC-1-P <=> GLC-6-P  (plastid)
2. PHOSPHOGLUCMUT-RXN:|Phosphoglucomutase|, EC 5.4.2.2
   GLC-1-P <=> GLC-6-P  (cytoplasm)

Rubiscoshunt, glycolysisI, glycolysisIV(plantcytosol)
1. PEPDEPHOS-RXN:Pyruvate kinase, EC 2.7.1.40
   0.85 H+ + PHOSPHO-ENOL-PYRUVATE + ADP => Pyruvate + ATP  (cytoplasm)
2. PEPDEPHOS-RXN:Pyruvate kinase, EC 2.7.1.40
   PHOSPHO-ENOL-PYRUVATE + 0.9 H+ + ADP => Pyruvate + ATP  (plastid)

isoleucinebiosynthesisI(fromthreonine), isoleucinebiosynthesisIV, isoleucinedegradationI, isoleucinedegradationII
1. BRANCHED-CHAINAMINOTRANSFERILEU-RXN:Branched-chain amino acid aminotransferase, EC 2.6.1.42
   L-Isoleucine + 2-KETOGLUTARATE <=> L-Glutamate + 2-KETO-3-METHYL-VALERATE  (plastid)
2. BRANCHED-CHAINAMINOTRANSFERILEU-RXN:Branched-chain amino acid aminotransferase, EC 2.6.1.42
   2-KETOGLUTARATE + L-Isoleucine <=> L-Glutamate + 2-KETO-3-METHYL-VALERATE  (mitochondrion)

isoleucinedegradationII
1. BRANCHED-CHAINAMINOTRANSFERILEU-RXN:Branched-chain amino acid aminotransferase, EC 2.6.1.42
   L-Isoleucine + 2-KETOGLUTARATE <=> L-Glutamate + 2-KETO-3-METHYL-VALERATE  (plastid)
2. BRANCHED-CHAINAMINOTRANSFERILEU-RXN:Branched-chain amino acid aminotransferase, EC 2.6.1.42
   2-KETOGLUTARATE + L-Isoleucine <=> L-Glutamate + 2-KETO-3-METHYL-VALERATE  (mitochondrion)

L-cysteinedegradationII
1. LCYSDESULF-RXN:NIL, EC 4.4.1.1
   H2O + L-Cysteine => H+ + NH3 + Pyruvate + H2S  (cytoplasm)

gluconeogenesis, superpathwayofglyoxylatecycle
1. PEPCARBOXYKIN-RXN:Phosphoenolpyruvate carboxykinase (ATP), EC 4.1.1.49
   0.15 H+ + OXALACETIC_ACID + ATP => PHOSPHO-ENOL-PYRUVATE + CARBON-DIOXIDE + ADP  (cytoplasm)

ureacycle, citrulline-nitricoxidecycle, argininebiosynthesisIII, argininebiosynthesisIV, argininebiosynthesisI, argininebiosynthesisII(acetylcycle)
1. ARGSUCCINSYN-RXN:argininosuccinate synthetase, EC 6.3.4.5
   L-ASPARTATE + L-CITRULLINE + ATP => 1.55 H+ + AMP + L-ARGININO-SUCCINATE + PPi  (plastid)
2. ARGSUCCINLYA-RXN:Argininosuccinate lyase, EC 4.3.2.1
   L-ARGININO-SUCCINATE => 0.07 H+ + Fumarate + L-Arginine  (plastid)

citrulline-nitricoxidecycle
1. ARGSUCCINSYN-RXN:argininosuccinate synthetase, EC 6.3.4.5
   L-ASPARTATE + L-CITRULLINE + ATP => 1.55 H+ + AMP + L-ARGININO-SUCCINATE + PPi  (plastid)
2. ARGSUCCINLYA-RXN:Argininosuccinate lyase, EC 4.3.2.1
   L-ARGININO-SUCCINATE => 0.07 H+ + Fumarate + L-Arginine  (plastid)

phenylalaninebiosynthesisII, tyrosinebiosynthesisII, tyrosinebiosynthesisIII
1. PREPHENATE-TRANSAMINE-RXN:glutamate-prephenate aminotransferase, EC 2.6.1.79
   Prephenate + L-Glutamate => 2-KETOGLUTARATE + CPD-659  (plastid)

tyrosinebiosynthesisIII
1. CHORISMATEMUT-RXN:Chorismate mutase, EC 5.4.99.5
   Chorismate => Prephenate  (plastid)
2. PREPHENATE-TRANSAMINE-RXN:glutamate-prephenate aminotransferase, EC 2.6.1.79
   Prephenate + L-Glutamate => 2-KETOGLUTARATE + CPD-659  (plastid)

cellulosebiosynthesis
1. CELLULOSE-SYNTHASE-UDP-FORMING-RXN:Cellulose synthase (UDP-forming), EC 2.4.1.12
   UDP_GLUCOSE => 0.5 H+ + CELLULOSE + UDP  (cytoplasm)

sulfatereductionI(assimilatory), sulfatereductionIII(dissimilatory), sulfiteoxidationIII, sulfatereductionII(assimilatory), sulfateactivationforsulfonation
1. SULFATE-ADENYLYLTRANS-RXN:Sulfate adenylyltransferase, EC 2.7.7.4
   0.45 H+ + Sulfate + ATP => APS + PPi  (plastid)

sulfatereductionI(assimilatory)
1. SULFATE-ADENYLYLTRANS-RXN:Sulfate adenylyltransferase, EC 2.7.7.4
   0.45 H+ + Sulfate + ATP => APS + PPi  (plastid)

sulfatereductionIII(dissimilatory)
1. SULFATE-ADENYLYLTRANS-RXN:Sulfate adenylyltransferase, EC 2.7.7.4
   0.45 H+ + Sulfate + ATP => APS + PPi  (plastid)

sulfateactivationforsulfonation
1. SULFATE-ADENYLYLTRANS-RXN:Sulfate adenylyltransferase, EC 2.7.7.4
   0.45 H+ + Sulfate + ATP => APS + PPi  (plastid)

sulfiteoxidationIII
1. SULFATE-ADENYLYLTRANS-RXN:Sulfate adenylyltransferase, EC 2.7.7.4
   0.45 H+ + Sulfate + ATP => APS + PPi  (plastid)

gluconeogenesis, C4photosyntheticcarbonassimilationcycle
1. MALIC-NADP-RXN:Malate dehydrogenase (oxaloacetate decarboxylating) (NADP+), EC 1.1.1.40
   L-Malate + NADP => Pyruvate + CARBON-DIOXIDE + NADPH  (plastid)
2. MALIC-NADP-RXN:Malate dehydrogenase (oxaloacetate decarboxylating) (NADP+), EC 1.1.1.40
   L-Malate + NADP => NADPH + CARBON-DIOXIDE + Pyruvate  (cytoplasm)

asparaginedegradationI
1. ASPARAGHYD-RXN:Asparaginase, EC 3.5.1.1
   H2O + L-Asparagine => L-ASPARTATE + NH3  (cytoplasm)

Cholinebiosynthesis
1. 2.1.1.103-RXN
   S-ADENOSYLMETHIONINE + PHOSPHORYL-ETHANOLAMINE => 0.01 H+ + ADENOSYL-HOMO-CYS + CPD-406  (cytoplasm)

glycolateandglyoxylatedegradationI, photorespiration
1. GLY3KIN-RXN:Glycerate kinase, EC 2.7.1.31
   Glycerate + ATP => 0.9 H+ + 3-Phosphoglycerate + ADP  (plastid)

glycolateandglyoxylatedegradationI
1. GLY3KIN-RXN:Glycerate kinase, EC 2.7.1.31
   Glycerate + ATP => 0.9 H+ + 3-Phosphoglycerate + ADP  (plastid)

formylTHFbiosynthesisI, folatetransformations
1. FORMYLTHFDEFORMYL-RXN:Formyltetrahydrofolate deformylase, EC 3.5.1.10
   H2O + 10-FORMYL-THF => H+ + Formate + Tetrahydrofolate  (plastid)

aerobicrespiration--electrondonorIII, aerobicrespiration--electrondonorII, superpathwayofglyoxylatecycle, TCAcyclevariationIII(eukaryotic), TCAcyclevariationIV
1. SUCCINATE-DEHYDROGENASE-UBIQUINONE-RXN:Succinate dehydrogenase (ubiquinone), EC 1.3.5.1
   UBIQUINONE [mitochondrion innermembrane interacting with cristal space] + Succinate [mitochondrion] => Fumarate [mitochondrion] + UBIQUINOL [mitochondrion innermembrane interacting with cristal space]
2. SUCCINATE-DEHYDROGENASE-UBIQUINONE-RXN:Succinate dehydrogenase (ubiquinone), EC 1.3.5.1
   Succinate [mitochondrion] + UBIQUINONE [mitochondrion innermembrane interacting with inter membrane space] => Fumarate [mitochondrion] + UBIQUINOL [mitochondrion innermembrane interacting with inter membrane space]

superpathwayofglycolysis,pyruvatedehydrogenase,TCA,andglyoxylatebypass, pyruvatefermentationtoacetateII
1. PYRUVDEH-RXN:NIL, EC 1.2.1.-
   Pyruvate + NAD + CO-A => NADH + ACETYL-COA + CARBON-DIOXIDE  (plastid)
2. PYRUVDEH-RXN:NIL, EC 1.2.1.-
   NAD + CO-A + Pyruvate => CARBON-DIOXIDE + ACETYL-COA + NADH  (mitochondrion)

andglyoxylatebypass
1. PYRUVDEH-RXN:NIL, EC 1.2.1.-
   Pyruvate + NAD + CO-A => NADH + ACETYL-COA + CARBON-DIOXIDE  (plastid)
2. PYRUVDEH-RXN:NIL, EC 1.2.1.-
   NAD + CO-A + Pyruvate => CARBON-DIOXIDE + ACETYL-COA + NADH  (mitochondrion)

TCA cycle I (prokaryotic)
1. PYRUVDEH-RXN:NIL, EC 1.2.1.-
   Pyruvate + NAD + CO-A => NADH + ACETYL-COA + CARBON-DIOXIDE  (plastid)
2. PYRUVDEH-RXN:NIL, EC 1.2.1.-
   NAD + CO-A + Pyruvate => CARBON-DIOXIDE + ACETYL-COA + NADH  (mitochondrion)

pyruvatedehydrogenase
1. PYRUVDEH-RXN:NIL, EC 1.2.1.-
   Pyruvate + NAD + CO-A => NADH + ACETYL-COA + CARBON-DIOXIDE  (plastid)
2. PYRUVDEH-RXN:NIL, EC 1.2.1.-
   NAD + CO-A + Pyruvate => CARBON-DIOXIDE + ACETYL-COA + NADH  (mitochondrion)

superpathwayofglycolysis
1. PYRUVDEH-RXN:NIL, EC 1.2.1.-
   Pyruvate + NAD + CO-A => NADH + ACETYL-COA + CARBON-DIOXIDE  (plastid)
2. PYRUVDEH-RXN:NIL, EC 1.2.1.-
   NAD + CO-A + Pyruvate => CARBON-DIOXIDE + ACETYL-COA + NADH  (mitochondrion)